One subsystem of Path2Models BMID000000140804, a genome-scale metabolic model of Jonesia denitrificans (strain ATCC 14870 / DSM 20603 / CIP 55134): 8 reactions and 7 genes.
The model assigns no subsystems; reactions are grouped by the KEGG pathway of their KEGG reaction, so a group may be only a fragment of its pathway. Arrows are two-way because the pipeline did not curate directions.

1. Acetyl-CoA:acetyl-CoA C-acetyltransferase, EC 2.3.1.16, 2.3.1.9
   CoA + acetoacetyl-CoA(4-) <-> 2 acetyl-CoA(4-)  (intracellular)
   Genes: Jden_2378

2. Succinyl-CoA:acetyl-CoA C-acyltransferase, EC 2.3.1.-, 2.3.1.16, 2.3.1.174
   CoA + 3-oxoadipyl-CoA(5-) <-> acetyl-CoA(4-) + succinyl-CoA(5-)  (intracellular)
   Genes: Jden_1394

3. acetaldehyde:NAD+ oxidoreductase (CoA-acetylating), EC 1.2.1.10
   H(+) + NADH(2-) + acetyl-CoA(4-) <-> CoA + acetaldehyde + NAD(+)  (intracellular)
   Genes: Jden_1798 or MetaCyc_GH77_2025_MONOMER

4. benzene,NADH:oxygene 1,2-oxidoreductase, EC 1.14.12.3
   H(+) + NADH(2-) + benzene + dioxygen <-> cis-1,2-dihydrobenzene-1,2-diol + NAD(+)  (intracellular)
   Genes: Jden_1142

5. 2-Hydroxymuconate semialdehyde:NAD+ 6-oxidoreductase, EC 1.2.1.-, 1.2.1.32, 1.2.1.85
   2-Hydroxymuconate semialdehyde + H2O + NAD(+) <-> H(+) + NADH(2-) + (3E)-2-oxohex-3-enedioate  (intracellular)

6. 4-Oxalocrotonate carboxy-lyase, EC 4.1.1.77
   H(+) + (3E)-2-oxohex-3-enedioate <-> CO(2) + 2-Hydroxy-2,4-pentadienoate  (intracellular)

7. Glutaconyl-1-CoA carboxy-lyase, EC 1.3.8.6, 4.1.1.70
   H(+) + trans-glutaconyl-CoA <-> CO(2) + crotonoyl-CoA(4-)  (intracellular)
   Genes: MetaCyc_GH77_874_MONOMER

8. (S)-3-Hydroxybutanoyl-CoA hydro-lyase, EC 4.2.1.-, 4.2.1.116, 4.2.1.17, 4.2.1.55
   H2O + crotonoyl-CoA(4-) <-> (S)-3-hydroxybutanoyl-CoA(4-)  (intracellular)
   Genes: MetaCyc_GH77_1439_MONOMER

Genes: Jden_2378, Jden_1394, Jden_1798, MetaCyc_GH77_2025_MONOMER, Jden_1142, MetaCyc_GH77_1439_MONOMER, MetaCyc_GH77_874_MONOMER

Subsystem: Benzoate degradation